Pathway: Biosynthesis of cofactors - Shewanella sp. MTB7 (part 1 of 2)
KEGG pathway shem01240
Organism: Shewanella sp. MTB7 (Prokaryotes > Bacteria > other Gammaproteobacteria > Shewanella)
The steps and any description are KEGG's general ones. This genome's genes are matched to them by orthology.
Only part of this genome's gene assignments is listed here.
Class: Pathway map

Heme biosynthesis, plants and bacteria, glutamate => heme (module M00121, complete in this genome)
(1) L-Glutamate => L-Glutamyl-tRNA(Glu). tRNA(Glu) + L-Glutamate + ATP <=> L-Glutamyl-tRNA(Glu) + Diphosphate + AMP (R05578, EC 6.1.1.17). Catalysed by glutamyl-tRNA synthetase: gltX (HWQ47_09835).
(2) L-Glutamyl-tRNA(Glu) => (S)-4-Amino-5-oxopentanoate. L-Glutamyl-tRNA(Glu) + NADPH + H+ <=> (S)-4-Amino-5-oxopentanoate + tRNA(Glu) + NADP+ (R04109, EC 1.2.1.70). Catalysed by glutamyl-tRNA reductase: hemA (HWQ47_20765).
(3) (S)-4-Amino-5-oxopentanoate => 5-Aminolevulinate. 5-Aminolevulinate <=> (S)-4-Amino-5-oxopentanoate (R02272, EC 5.4.3.8). Catalysed by glutamate-1-semialdehyde 2,1-aminomutase: hemL (HWQ47_07150).
(4) 5-Aminolevulinate => Porphobilinogen. 2 5-Aminolevulinate <=> Porphobilinogen + 2 H2O (R00036, EC 4.2.1.24). Catalysed by porphobilinogen synthase: hemB (HWQ47_03110).
(5) Porphobilinogen => Hydroxymethylbilane. 4 Porphobilinogen + H2O <=> Hydroxymethylbilane + 4 Ammonia (R00084, EC 2.5.1.61). Catalysed by hydroxymethylbilane synthase: hemC (HWQ47_02970).
(6) Hydroxymethylbilane => Uroporphyrinogen III. Reaction R03165.
(7) Uroporphyrinogen III => Coproporphyrinogen III. Uroporphyrinogen III <=> Coproporphyrinogen III + 4 CO2 (R03197, EC 4.1.1.37). Catalysed by uroporphyrinogen decarboxylase: hemE (HWQ47_25195).
(8) Coproporphyrinogen III => Protoporphyrinogen IX. Coproporphyrinogen III + Oxygen <=> Protoporphyrinogen IX + 2 CO2 + 2 H2O (R03220, EC 1.3.3.3). Catalysed by coproporphyrinogen III oxidase: hemF (HWQ47_00255). Alternatively: Coproporphyrinogen III + 2 S-Adenosyl-L-methionine <=> Protoporphyrinogen IX + 2 CO2 + 2 L-Methionine + 2 5'-Deoxyadenosine (R06895, EC 1.3.98.3). Catalysed by oxygen-independent coproporphyrinogen III oxidase: hemN (HWQ47_00525).
(9) Protoporphyrinogen IX => Protoporphyrin. Protoporphyrinogen IX + 3 Quinone <=> Protoporphyrin + 3 Hydroquinone (R09489, EC 1.3.5.3). Catalysed by menaquinone-dependent protoporphyrinogen oxidase: hemG (HWQ47_00180), hemG (HWQ47_00190), hemG (HWQ47_04415).
(10) Protoporphyrin => Heme. Protoporphyrin + Fe2+ <=> Heme + 2 H+ (R00310, EC 4.98.1.1). Catalysed by protoporphyrin/coproporphyrin ferrochelatase: hemH (HWQ47_07985).

Tetrahydrofolate biosynthesis, GTP => THF (module M00126, complete in this genome)
(1) GTP => Formamidopyrimidine nucleoside triphosphate. GTP + H2O <=> Formamidopyrimidine nucleoside triphosphate (R00428, EC 3.5.4.16). Catalysed by GTP cyclohydrolase IA: folE (HWQ47_02140).
(2) Formamidopyrimidine nucleoside triphosphate => 2,5-Diaminopyrimidine nucleoside triphosphate. Formamidopyrimidine nucleoside triphosphate + H2O <=> 2,5-Diaminopyrimidine nucleoside triphosphate + Formate (R05046, EC 3.5.4.16). Catalysed by GTP cyclohydrolase IA: folE.
(3) 2,5-Diaminopyrimidine nucleoside triphosphate <=> 2,5-Diamino-6-(5'-triphosphoryl-3',4'-trihydroxy-2'-oxopentyl)-amino-4-oxopyrimidine (R05048, EC 3.5.4.16). Catalysed by GTP cyclohydrolase IA: folE.
(4) 2,5-Diamino-6-(5'-triphosphoryl-3',4'-trihydroxy-2'-oxopentyl)-amino-4-oxopyrimidine => 7,8-Dihydroneopterin 3'-triphosphate. 7,8-Dihydroneopterin 3'-triphosphate + H2O <=> 2,5-Diamino-6-(5'-triphosphoryl-3',4'-trihydroxy-2'-oxopentyl)-amino-4-oxopyrimidine (R04639, EC 3.5.4.16). Catalysed by GTP cyclohydrolase IA: folE.
(5) 7,8-Dihydroneopterin 3'-triphosphate => Dihydroneopterin phosphate. Reaction R04638.
(6) Dihydroneopterin phosphate => 7,8-Dihydroneopterin. Reaction R04621.
* Alternative to steps 5-6: 7,8-Dihydroneopterin 3'-triphosphate => 7,8-Dihydroneopterin. 7,8-Dihydroneopterin 3'-triphosphate + 3 H2O <=> 7,8-Dihydroneopterin + 3 Orthophosphate (R04620, EC 3.1.3.1). Catalysed by alkaline phosphatase: HWQ47_07250, HWQ47_08055.
(7) 7,8-Dihydroneopterin => 6-(Hydroxymethyl)-7,8-dihydropterin. 7,8-Dihydroneopterin <=> Glycolaldehyde + 6-(Hydroxymethyl)-7,8-dihydropterin (R03504, EC 4.1.2.25). Catalysed by 7,8-dihydroneopterin aldolase/epimerase/oxygenase: folB (HWQ47_07095).
(8) 6-(Hydroxymethyl)-7,8-dihydropterin => 6-Hydroxymethyl-7,8-dihydropterin diphosphate. ATP + 6-(Hydroxymethyl)-7,8-dihydropterin <=> AMP + 6-Hydroxymethyl-7,8-dihydropterin diphosphate (R03503, EC 2.7.6.3). Catalysed by 2-amino-4-hydroxy-6-hydroxymethyldihydropteridine diphosphokinase: folK (HWQ47_07100), folK (HWQ47_22225).
(9) From the product of step 7: 6-(Hydroxymethyl)-7,8-dihydropterin => Dihydropteroate. 6-(Hydroxymethyl)-7,8-dihydropterin + 4-Aminobenzoate <=> Dihydropteroate + H2O (R03066, EC 2.5.1.15). Catalysed by dihydropteroate synthase: folP (HWQ47_20325).
(10) From the product of step 8: 6-Hydroxymethyl-7,8-dihydropterin diphosphate => Dihydropteroate. 6-Hydroxymethyl-7,8-dihydropterin diphosphate + 4-Aminobenzoate <=> Diphosphate + Dihydropteroate (R03067, EC 2.5.1.15). Catalysed by dihydropteroate synthase: folP.
(11) Dihydropteroate => Dihydrofolate. ATP + Dihydropteroate + L-Glutamate <=> ADP + Orthophosphate + Dihydrofolate (R02237, EC 6.3.2.12, 6.3.2.17). Catalysed by dihydrofolate synthase / folylpolyglutamate synthase: folC (HWQ47_10190).
(12) Dihydrofolate <=> Tetrahydrofolate. Tetrahydrofolate + NAD+ <=> Dihydrofolate + NADH + H+ (R00936, EC 1.5.1.3). Catalysed by dihydrofolate reductase: folA (HWQ47_06435). Alternatively: Tetrahydrofolate + NADP+ <=> Dihydrofolate + NADPH + H+ (R00939, EC 1.5.1.3). Catalysed by dihydrofolate reductase: folA.

Ubiquinone biosynthesis, prokaryotes, chorismate (+ polyprenyl-PP) => ubiquinol (module M00117, complete in this genome)
(1) Chorismate <=> 4-Hydroxybenzoate. Reaction R01302.
(2) 4-Hydroxybenzoate + all-trans-Polyprenyl diphosphate => 4-Hydroxy-3-polyprenylbenzoate. all-trans-Polyprenyl diphosphate + 4-Hydroxybenzoate <=> 4-Hydroxy-3-polyprenylbenzoate + Diphosphate (R05000, EC 2.5.1.39). Catalysed by 4-hydroxybenzoate polyprenyltransferase: ubiA (HWQ47_26065).
(3) 4-Hydroxy-3-polyprenylbenzoate => 2-Polyprenylphenol. 2-Polyprenylphenol + CO2 <=> 4-Hydroxy-3-polyprenylbenzoate (R04985, EC 4.1.1.98). Catalysed by 4-hydroxy-3-polyprenylbenzoate decarboxylase: ubiD (HWQ47_25790).
(4) 2-Polyprenylphenol => 2-Polyprenyl-6-hydroxyphenol. Reaction R08768.
(5) 2-Polyprenyl-6-hydroxyphenol => 2-Polyprenyl-6-methoxyphenol. 2-Polyprenyl-6-hydroxyphenol + S-Adenosyl-L-methionine <=> 2-Polyprenyl-6-methoxyphenol + S-Adenosyl-L-homocysteine (R08769, EC 2.1.1.222). Catalysed by 2-polyprenyl-6-hydroxyphenyl methylase / 3-demethylubiquinone-9 3-methyltransferase: ubiG (HWQ47_12970).
(6) 2-Polyprenyl-6-methoxyphenol => 2-Methoxy-6-all-trans-polyprenyl-1,4-benzoquinol. 2-Polyprenyl-6-methoxyphenol + Oxygen <=> 2-Methoxy-6-all-trans-polyprenyl-1,4-benzoquinol + H2O (R12658, EC 1.14.13.-). Catalysed by 2-octaprenyl-6-methoxyphenol hydroxylase: ubiH (HWQ47_05225).
(7) 2-Methoxy-6-all-trans-polyprenyl-1,4-benzoquinol => 5-Methoxy-2-methyl-3-(all-trans-polyprenyl)benzene-1,4-diol. S-Adenosyl-L-methionine + 2-Methoxy-6-all-trans-polyprenyl-1,4-benzoquinol <=> S-Adenosyl-L-homocysteine + 5-Methoxy-2-methyl-3-(all-trans-polyprenyl)benzene-1,4-diol (R09737, EC 2.1.1.201). Catalysed by demethylmenaquinone methyltransferase / 2-methoxy-6-polyprenyl-1,4-benzoquinol methylase: ubiE (HWQ47_03155).
(8) 5-Methoxy-2-methyl-3-(all-trans-polyprenyl)benzene-1,4-diol => 3-Demethylubiquinol. 5-Methoxy-2-methyl-3-(all-trans-polyprenyl)benzene-1,4-diol + Reduced acceptor + Oxygen <=> 3-Demethylubiquinol + Acceptor + H2O (R12067, EC 1.14.99.60). Catalysed by 3-demethoxyubiquinol 3-hydroxylase: HWQ47_20845.
(9) 3-Demethylubiquinol => Ubiquinol. S-Adenosyl-L-methionine + 3-Demethylubiquinol <=> S-Adenosyl-L-homocysteine + Ubiquinol (R12657, EC 2.1.1.64). Catalysed by 2-polyprenyl-6-hydroxyphenyl methylase / 3-demethylubiquinone-9 3-methyltransferase: ubiG.

Thiamine biosynthesis, prokaryotes, AIR (+ DXP/tyrosine) => TMP/TPP (module M00127, complete in this genome)
(1) Sulfur-carrier protein => Adenylyl-[sulfur-carrier protein]. Reaction R07459.
(2) Adenylyl-[sulfur-carrier protein] => Thiocarboxy-[sulfur-carrier protein]. [Enzyme]-S-sulfanylcysteine + Adenylyl-[sulfur-carrier protein] + Reduced acceptor <=> AMP + Thiocarboxy-[sulfur-carrier protein] + [Enzyme]-cysteine + Acceptor (R07461, EC 2.8.1.4). Catalysed by tRNA uracil 4-sulfurtransferase: thiI (HWQ47_19950).
(3) New starting compound: L-Tyrosine => Iminoglycine. L-Tyrosine + S-Adenosyl-L-methionine + Reduced acceptor <=> Iminoglycine + 4-Cresol + 5'-Deoxyadenosine + L-Methionine + Acceptor (R10246, EC 4.1.99.19). Catalysed by 2-iminoacetate synthase: hydG (HWQ47_08350), thiH (HWQ47_14460).
(4) 1-Deoxy-D-xylulose 5-phosphate + Iminoglycine + Thiocarboxy-[sulfur-carrier protein] => 2-[(2R,5Z)-2-Carboxy-4-methylthiazol-5(2H)-ylidene]ethyl phosphate. Reaction R10247.
(5) 2-[(2R,5Z)-2-Carboxy-4-methylthiazol-5(2H)-ylidene]ethyl phosphate => 2-(2-Carboxy-4-methylthiazol-5-yl)ethyl phosphate. Reaction R09977.
(6) New starting compound: Aminoimidazole ribotide => 4-Amino-2-methyl-5-(phosphooxymethyl)pyrimidine. Aminoimidazole ribotide + S-Adenosyl-L-methionine <=> 4-Amino-2-methyl-5-(phosphooxymethyl)pyrimidine + 5'-Deoxyadenosine + L-Methionine + Formate + CO (R03472, EC 4.1.99.17). Catalysed by phosphomethylpyrimidine synthase: thiC (HWQ47_14485).
(7) 4-Amino-2-methyl-5-(phosphooxymethyl)pyrimidine => 4-Amino-5-hydroxymethyl-2-methylpyrimidine diphosphate. ATP + 4-Amino-2-methyl-5-(phosphooxymethyl)pyrimidine <=> ADP + 4-Amino-5-hydroxymethyl-2-methylpyrimidine diphosphate (R04509, EC 2.7.4.7). Catalysed by hydroxymethylpyrimidine kinase / phosphomethylpyrimidine kinase / thiamine-phosphate diphosphorylase: thiE (HWQ47_14480).
(8) 4-Amino-5-hydroxymethyl-2-methylpyrimidine diphosphate + 2-(2-Carboxy-4-methylthiazol-5-yl)ethyl phosphate => Thiamin monophosphate. 4-Amino-5-hydroxymethyl-2-methylpyrimidine diphosphate + 2-(2-Carboxy-4-methylthiazol-5-yl)ethyl phosphate <=> Thiamin monophosphate + Diphosphate + CO2 (R10712, EC 2.5.1.3). Catalysed by hydroxymethylpyrimidine kinase / phosphomethylpyrimidine kinase / thiamine-phosphate diphosphorylase: thiE.
(9) Thiamin monophosphate => Thiamin diphosphate. ATP + Thiamin monophosphate <=> ADP + Thiamin diphosphate (R00617, EC 2.7.4.16). Catalysed by thiamine-monophosphate kinase: thiL (HWQ47_08230).

De novo pyrimidine biosynthesis, glutamine (+ PRPP) => UMP (module M00051, complete in this genome)
(1) L-Glutamine => Carbamoyl phosphate. 2 ATP + L-Glutamine + HCO3- + H2O <=> 2 ADP + Orthophosphate + L-Glutamate + Carbamoyl phosphate (R00575, EC 6.3.5.5). Catalysed by carbamoyl-phosphate synthase large subunit: carB (HWQ47_20375); carbamoyl-phosphate synthase small subunit: carA (HWQ47_20380).
(2) Carbamoyl phosphate => N-Carbamoyl-L-aspartate. Carbamoyl phosphate + L-Aspartate <=> Orthophosphate + N-Carbamoyl-L-aspartate (R01397, EC 2.1.3.2). Catalysed by aspartate carbamoyltransferase catalytic subunit: pyrB (HWQ47_00950), pyrB (HWQ47_21645); aspartate carbamoyltransferase regulatory subunit: pyrI (HWQ47_00945), pyrI (HWQ47_21650).
(3) N-Carbamoyl-L-aspartate => (S)-Dihydroorotate. (S)-Dihydroorotate + H2O <=> N-Carbamoyl-L-aspartate (R01993, EC 3.5.2.3). Catalysed by dihydroorotase: pyrC (HWQ47_05665).
(4) (S)-Dihydroorotate => Orotate. (S)-Dihydroorotate + Quinone <=> Orotate + Hydroquinone (R01868, EC 1.3.5.2). Catalysed by dihydroorotate dehydrogenase: pyrD (HWQ47_11850).
(5) Orotate + 5-Phospho-alpha-D-ribose 1-diphosphate => Orotidine 5'-phosphate. Orotidine 5'-phosphate + Diphosphate <=> Orotate + 5-Phospho-alpha-D-ribose 1-diphosphate (R01870, EC 2.4.2.10). Catalysed by orotate phosphoribosyltransferase: pyrE (HWQ47_02135).
(6) Orotidine 5'-phosphate => UMP. Orotidine 5'-phosphate <=> UMP + CO2 (R00965, EC 4.1.1.23). Catalysed by orotidine-5'-phosphate decarboxylase: pyrF (HWQ47_13020).

Pyridoxal phosphate biosynthesis, erythrose-4P => pyridoxal-P (module M00124, complete in this genome)
(1) D-Erythrose 4-phosphate <=> 4-Phospho-D-erythronate. D-Erythrose 4-phosphate + NAD+ + H2O <=> 4-Phospho-D-erythronate + NADH + H+ (R01825, EC 1.2.1.72). Catalysed by D-erythrose 4-phosphate dehydrogenase: epd (HWQ47_21510).
(2) 4-Phospho-D-erythronate <=> 2-Oxo-3-hydroxy-4-phosphobutanoate. Reaction R04210.
(3) 2-Oxo-3-hydroxy-4-phosphobutanoate <=> O-Phospho-4-hydroxy-L-threonine. O-Phospho-4-hydroxy-L-threonine + 2-Oxoglutarate <=> 2-Oxo-3-hydroxy-4-phosphobutanoate + L-Glutamate (R05085, EC 2.6.1.52). Catalysed by phosphoserine aminotransferase: serC (HWQ47_12980).
(4) O-Phospho-4-hydroxy-L-threonine => 2-Amino-3-oxo-4-phosphonooxybutyrate. O-Phospho-4-hydroxy-L-threonine + NAD+ <=> 2-Amino-3-oxo-4-phosphonooxybutyrate + NADH + H+ (R05681, EC 1.1.1.262). Catalysed by 4-hydroxythreonine-4-phosphate dehydrogenase: pdxA (HWQ47_06465).
(5) 2-Amino-3-oxo-4-phosphonooxybutyrate => 3-Amino-2-oxopropyl phosphate. 2-Amino-3-oxo-4-phosphonooxybutyrate <=> 3-Amino-2-oxopropyl phosphate + CO2 (R07406, EC 1.1.1.262). Catalysed by 4-hydroxythreonine-4-phosphate dehydrogenase: pdxA.
(6) 3-Amino-2-oxopropyl phosphate => Pyridoxine phosphate. 3-Amino-2-oxopropyl phosphate + 1-Deoxy-D-xylulose 5-phosphate <=> Pyridoxine phosphate + Orthophosphate + 2 H2O (R05838, EC 2.6.99.2). Catalysed by pyridoxine 5-phosphate synthase: pdxJ (HWQ47_07505).
(7) Pyridoxine phosphate => Pyridoxal phosphate. Pyridoxine phosphate + Oxygen <=> Hydrogen peroxide + Pyridoxal phosphate (R00278, EC 1.4.3.5). Catalysed by pyridoxamine 5'-phosphate oxidase: pdxH (HWQ47_11300).

Riboflavin biosynthesis, plants and bacteria, GTP => riboflavin/FMN/FAD (module M00125, complete in this genome)
(1) GTP => 2,5-Diamino-6-(5-phospho-D-ribosylamino)pyrimidin-4(3H)-one. GTP + 4 H2O <=> Formate + 2,5-Diamino-6-(5-phospho-D-ribosylamino)pyrimidin-4(3H)-one + 2 Orthophosphate (R00425, EC 3.5.4.25). Catalysed by GTP cyclohydrolase II: ribA (HWQ47_16965); 3,4-dihydroxy 2-butanone 4-phosphate synthase / GTP cyclohydrolase II: ribB (HWQ47_08215).
(2) 2,5-Diamino-6-(5-phospho-D-ribosylamino)pyrimidin-4(3H)-one => 5-Amino-6-(5'-phosphoribosylamino)uracil. 2,5-Diamino-6-(5-phospho-D-ribosylamino)pyrimidin-4(3H)-one + H2O <=> 5-Amino-6-(5'-phosphoribosylamino)uracil + Ammonia (R03459, EC 3.5.4.26). Catalysed by diaminohydroxyphosphoribosylaminopyrimidine deaminase / 5-amino-6-(5-phosphoribosylamino)uracil reductase: ribD (HWQ47_08205).
(3) 5-Amino-6-(5'-phosphoribosylamino)uracil => 5-Amino-6-(5'-phospho-D-ribitylamino)uracil. 5-Amino-6-(5'-phospho-D-ribitylamino)uracil + NADP+ <=> 5-Amino-6-(5'-phosphoribosylamino)uracil + NADPH + H+ (R03458, EC 1.1.1.193). Catalysed by diaminohydroxyphosphoribosylaminopyrimidine deaminase / 5-amino-6-(5-phosphoribosylamino)uracil reductase: ribD.
(4) 5-Amino-6-(5'-phospho-D-ribitylamino)uracil => 5-Amino-6-(1-D-ribitylamino)uracil. Reaction R07280.
(5) New starting compound: D-Ribulose 5-phosphate => L-3,4-Dihydroxybutan-2-one 4-phosphate. D-Ribulose 5-phosphate <=> L-3,4-Dihydroxybutan-2-one 4-phosphate + Formate (R07281, EC 4.1.99.12). Catalysed by 3,4-dihydroxy 2-butanone 4-phosphate synthase: ribB (HWQ47_26900); 3,4-dihydroxy 2-butanone 4-phosphate synthase / GTP cyclohydrolase II: ribB.
(6) 5-Amino-6-(1-D-ribitylamino)uracil + L-3,4-Dihydroxybutan-2-one 4-phosphate => 6,7-Dimethyl-8-(D-ribityl)lumazine. 5-Amino-6-(1-D-ribitylamino)uracil + L-3,4-Dihydroxybutan-2-one 4-phosphate <=> 6,7-Dimethyl-8-(D-ribityl)lumazine + 2 H2O + Orthophosphate (R04457, EC 2.5.1.78). Catalysed by 6,7-dimethyl-8-ribityllumazine synthase: ribE (HWQ47_08220).
(7) 6,7-Dimethyl-8-(D-ribityl)lumazine => Riboflavin. Reaction R00066.
(8) Riboflavin => FMN. Reaction R00549.
(9) FMN => FAD. Reaction R00161.

NAD biosynthesis, aspartate => quinolinate => NAD (module M00115, complete in this genome)
(1) L-Aspartate => Iminoaspartate. L-Aspartate + Oxygen <=> Iminoaspartate + Hydrogen peroxide (R00481, EC 1.4.3.16). Catalysed by L-aspartate oxidase: nadB (HWQ47_07455).
(2) Iminoaspartate => Quinolinate. Quinolinate + 2 H2O + Orthophosphate <=> Iminoaspartate + Glycerone phosphate (R04292, EC 2.5.1.72). Catalysed by quinolinate synthase: nadA (HWQ47_12880).
(3) Quinolinate => Nicotinate D-ribonucleotide. Nicotinate D-ribonucleotide + Diphosphate + CO2 <=> Quinolinate + 5-Phospho-alpha-D-ribose 1-diphosphate (R03348, EC 2.4.2.19). Catalysed by nicotinate-nucleotide pyrophosphorylase (carboxylating): nadC (HWQ47_25105).
(4) Nicotinate D-ribonucleotide => Deamino-NAD+. ATP + Nicotinate D-ribonucleotide <=> Diphosphate + Deamino-NAD+ (R03005, EC 2.7.7.18). Catalysed by nicotinate-nucleotide adenylyltransferase: nadD (HWQ47_20900).
(5) Deamino-NAD+ => NAD+. ATP + Deamino-NAD+ + Ammonia <=> AMP + Diphosphate + NAD+ (R00189, EC 6.3.1.5). Catalysed by NAD+ synthase: nadE (HWQ47_15440).

Menaquinone biosynthesis, chorismate (+ polyprenyl-PP) => menaquinol (module M00116, complete in this genome)
(1) Chorismate <=> Isochorismate. Reaction R01717.
(2) Isochorismate => 2-Succinyl-5-enolpyruvyl-6-hydroxy-3-cyclohexene-1-carboxylate. Isochorismate + 2-Oxoglutarate <=> 2-Succinyl-5-enolpyruvyl-6-hydroxy-3-cyclohexene-1-carboxylate + CO2 (R08165, EC 2.2.1.9). Catalysed by 2-succinyl-5-enolpyruvyl-6-hydroxy-3-cyclohexene-1-carboxylate synthase: menD (HWQ47_25510).
(3) 2-Succinyl-5-enolpyruvyl-6-hydroxy-3-cyclohexene-1-carboxylate => (1R,6R)-6-Hydroxy-2-succinylcyclohexa-2,4-diene-1-carboxylate. 2-Succinyl-5-enolpyruvyl-6-hydroxy-3-cyclohexene-1-carboxylate <=> (1R,6R)-6-Hydroxy-2-succinylcyclohexa-2,4-diene-1-carboxylate + Pyruvate (R08166, EC 4.2.99.20). Catalysed by 2-succinyl-6-hydroxy-2,4-cyclohexadiene-1-carboxylate synthase: menH (HWQ47_25515).
(4) (1R,6R)-6-Hydroxy-2-succinylcyclohexa-2,4-diene-1-carboxylate => 2-Succinylbenzoate. 2-Succinylbenzoate + H2O <=> (1R,6R)-6-Hydroxy-2-succinylcyclohexa-2,4-diene-1-carboxylate (R04031, EC 4.2.1.113). Catalysed by o-succinylbenzoate synthase: menC (HWQ47_25520).
(5) 2-Succinylbenzoate => 2-Succinylbenzoyl-CoA. ATP + 2-Succinylbenzoate + CoA <=> AMP + Diphosphate + 2-Succinylbenzoyl-CoA (R04030, EC 6.2.1.26). Catalysed by o-succinylbenzoate---CoA ligase: menE (HWQ47_25525).
(6) 2-Succinylbenzoyl-CoA => 1,4-Dihydroxy-2-naphthoyl-CoA. Reaction R07263.
(7) 1,4-Dihydroxy-2-naphthoyl-CoA => 1,4-Dihydroxy-2-naphthoate. Reaction R07262.
(8) 1,4-Dihydroxy-2-naphthoate + all-trans-Polyprenyl diphosphate => Demethylmenaquinol. Reaction R10757.
(9) Demethylmenaquinol => Menaquinol. Demethylmenaquinol + S-Adenosyl-L-methionine <=> Menaquinol + S-Adenosyl-L-homocysteine (R09736, EC 2.1.1.163). Catalysed by demethylmenaquinone methyltransferase / 2-methoxy-6-polyprenyl-1,4-benzoquinol methylase: ubiE.

Cobalamin biosynthesis, cobyrinate a,c-diamide => cobalamin (module M00122, complete in this genome)
(1) Cob(II)yrinate a,c diamide => Adenosyl cobyrinate a,c diamide. 2 ATP + 2 Cob(II)yrinate a,c diamide + [Reduced NADPH---hemoprotein reductase] <=> 2 Triphosphate + 2 Adenosyl cobyrinate a,c diamide + [Oxidized NADPH---hemoprotein reductase] (R12184, EC 2.5.1.17). Catalysed by cob(I)alamin adenosyltransferase: cobO (HWQ47_04820).
